C_acetobutylicum (DriesClose/Validation-PaRMMoSaHN): 4-chlorocatechol degradation
Organism: an organism or community that the file does not name
14 reactions and 2 genes.

1. 3-oxoadipate:NAD+ oxidoreductase (rxn02141_c0), EC 1.3.1.32
   H+ + NADH + Maleylacetate -> NAD + 3-Oxoadipate  (cytosol)
   Genes: BCPNCO_18690

2. 3-oxoadipate:NADP+ oxidoreductase (rxn02142_c0), EC 1.3.1.32
   H+ + NADPH + Maleylacetate -> NADP + 3-Oxoadipate  (cytosol)
   Genes: BCPNCO_18690

3. 2-Chloro-2,5-dihydro-5-oxofuran-2-acetate lyase (decyclizing) (rxn02970_c0), EC 5.5.1.7
   2-Chloro-5-oxo-2,5-dihydrofuran-2-acetate <-> H+ + 3-Chloro-cis,cis-muconate  (cytosol)
   Genes: BCPNCO_01100

4. rxn06910 (rxn06910_c0), EC 5.5.1.7
   3-Chloro-cis,cis-muconate <-> Cl- + 4-Carboxymethylenebut-2-en-4-olide  (cytosol)
   Genes: BCPNCO_01100

5. rxn03693 (rxn03693_c0), EC 5.5.1.7
   Cl- + trans-2-Chlorodienelactone <-> 2,5-Dichloro-cis,cis-muconate  (cytosol)
   Genes: BCPNCO_01100

6. 2-chloro-2,5-dihydro-5-oxofuran-2-acetate lyase (rxn04649_c0), EC 5.5.1.7
   2,3,5-Trichloro-cis,cis-muconate <-> Cl- + 2,5-Dichloro-carboxymethylenebut-2-en-4-olide  (cytosol)
   Genes: BCPNCO_01100

7. 2-chloro-2,5-dihydro-5-oxofuran-2-acetate lyase (decyclizing) (rxn07169_c0), EC 5.5.1.7
   2-Chloro-cis,cis-muconate <-> Cl- + trans-4-Carboxymethylenebut-2-en-4-olide  (cytosol)
   Genes: BCPNCO_01100

8. 2,3,5-trichlorodienelactone lyase (decyclizing) (rxn15997_c0), EC 5.5.1.7
   Tetrachloro-cis,cis-muconate <-> Cl- + 2,3,5-Trichlorodienelactone  (cytosol)
   Genes: BCPNCO_01100

9. chloromuconate cycloisomerase (rxn16079_c0), EC 5.5.1.7
   3,5-Dichloro-2-methylmuconolactone <-> H+ + Cl- + 3-Chloro-2-methyldienelactone  (cytosol)
   Genes: BCPNCO_01100

10. chloromuconate cycloisomerase (rxn16083_c0), EC 5.5.1.7
   3,5-Dichloro-2-methylmuconate <-> Cl- + 2-Chloro-5-methyl-cis-dienelactone  (cytosol)
   Genes: BCPNCO_01100

11. 4-Methylmuconolactone lyase (decyclizing) (rxn03612_c0), EC 5.5.1.1
   4-Methylmuconolactone <-> H+ + 3-Methyl-cis,cis-muconate  (cytosol)
   Genes: BCPNCO_01100

12. 5-fluoromuconolactone lyase (decyclizing) (rxn07907_c0), EC 5.5.1.7
   H+ + 2-Fluoro-cis,cis-muconate -> 5-Fluoromuconolactone  (cytosol)
   Genes: BCPNCO_01100

13. chloromuconate chloromuconate (rxn16077_c0), EC 5.5.1.7
   H+ + 3,5-Dichloro-2-methylmuconate <-> 3,5-Dichloro-2-methylmuconolactone  (cytosol)
   Genes: BCPNCO_01100

14. maleylacetate reductase (rxn16086_c0), EC 1.3.1.32
   H+ + NADH + 5-Methylmaleylacetate -> NAD + 2-Methyl-3-oxoadipate  (cytosol)
   Genes: BCPNCO_18690

Genes: BCPNCO_18690, BCPNCO_01100